Ubiquinone and other terpenoid-quinone biosynthesis in Streptococcus mitis
Subsystem of 28037.232 (emmamglass/Bacterial_Pathogens_GENRE_Database), a genome-scale metabolic model of Streptococcus mitis. It holds 10 reactions and 3 genes.
The model file names no subsystems; reactions are grouped by the subsystem or pathway that their identifiers have in BiGG, VMH, KEGG or MetaCyc, so a group may be only a fragment of its pathway.
Identifiers like efc:EFAU004_02307 are KEGG genes, often of other species, which seem to stand in for this genome's matching genes.

1. R08774 (rxn15783_c), EC 2.1.1.201
   2-Polyprenyl-6-methoxy-1,4-benzoquinone + S-Adenosyl-L-methionine <-> 2-Polyprenyl-3-methyl-6-methoxy-1,4-benzoquinone + S-Adenosyl-homocysteine + H+  (cytosol)
   Genes: efc:EFAU004_02307

2. S-Adenosyl-L-Methione:Demethylmenaquinone Methyltransferase (rxn06831_c), EC 2.1.1.163
   2dmmq7 + S-Adenosyl-L-methionine <-> mql7 + S-Adenosyl-homocysteine + H+  (cytosol)
   Genes: efc:EFAU004_02307

3. S-adenosyl-L-methione:demethylmenaquinol methyltransferase (rxn16584_c), EC 2.1.1.163
   Demethylmenaquinol + S-Adenosyl-L-methionine <-> Menaquinol + S-Adenosyl-homocysteine + H+  (cytosol)
   Genes: efc:EFAU004_02307

4. R05614 (rxn32357_c), EC 2.1.1.64
   2-Octaprenyl-3-methyl-5-hydroxy-6-methoxy-1,4-benzoquinone + S-Adenosyl-L-methionine <-> Ubiquinone-8 + S-Adenosyl-homocysteine + 3 H+  (cytosol)
   Genes: blau:DQQ01_10870

5. S-Adenosyl-L-Methionine:3-(All-Trans-Octaprenyl)Benzene-1,2-Diol 2-O-Methyltransferase (rxn03395_c), EC 2.1.1.222
   2-Octaprenyl-6-hydroxyphenol + S-Adenosyl-L-methionine <-> 2-Octaprenyl-6-methoxyphenol + S-Adenosyl-homocysteine + H+  (cytosol)
   Genes: blau:DQQ01_10870

6. S-Adenosyl-L-Methionine:3-Polyprenylcatechol 1-O-Methyltransferase; (rxn33220_c), EC 2.1.1.-, 2.1.1.222
   3-Polyprenylcatechol + S-Adenosyl-L-methionine <-> 2-Polyprenyl-6-methoxyphenol + S-Adenosyl-homocysteine + H+  (cytosol)
   Genes: blau:DQQ01_10870

7. R08781 (rxn15785_c), EC 2.1.1.114, 2.1.1.64
   2-Polyprenyl-3-methyl-5-hydroxy-6-methoxy-1,4-benzoquinone + S-Adenosyl-L-methionine <-> Q + S-Adenosyl-homocysteine  (cytosol)
   Genes: blau:DQQ01_10870

8. rxn03397_c, EC 2.1.1.201
   2-Octaprenyl-6-methoxy-1,4-benzoquinone + S-Adenosyl-L-methionine -> 2-Octaprenyl-3-methyl-6-methoxy-1,4-benzoquinone + S-Adenosyl-homocysteine + H+  (cytosol)
   Genes: efc:EFAU004_02307

9. rxn04674 (rxn04674_c), EC 2.1.1.163
   Demethylphylloquinone + S-Adenosyl-L-methionine -> Vitamin K1 + S-Adenosyl-homocysteine + H+  (cytosol)
   Genes: efc:EFAU004_02307

10. Tyrosine Transaminase (rxn37937_c), EC 2.6.1.1, 2.6.1.5, 2.6.1.57
   2-Oxoglutarate + L-Tyrosine <-> L-Glutamate + p-hydroxyphenylpyruvate  (cytosol)
   Genes: mdv:C5Q96_00430

Genes: efc:EFAU004_02307, mdv:C5Q96_00430, blau:DQQ01_10870